Organism: Homo sapiens
Category: Metabolic

Summary:
A triglyceride (TG, triacylglycerol, TAG, or triacylglyceride) is an ester derived from glycerol and three fatty acids. Triglycerides are the main constituents of body fat in humans and other animals, as well as vegetable fat. They are also present in the blood to enable the bidirectional transference of adipose fat and blood glucose from the liver, and are a major component of human skin oils. (Wikipedia) De novo biosynthesis of triglycerides is also known as the phosphatidic acid pathway, and it is mainly associated with the liver and adipose tissue. All membrane-localized enzymes are coloured dark green in the image. First, dihydroxyacetone phosphate (or glycerone phosphate) from glycolysis is used by the cytosolic enzyme glycerol-3-phosphate dehydrogenase [NAD(+)] to synthesize sn-glycerol 3-phosphate. Second, the mitochondrial outer membrane enzyme glycerol-3-phosphate acyltransferase esterifies an acyl-group to the sn-1 position of sn-glycerol 3-phosphate to form 1-acyl-sn-glycerol 3-phosphate (lysophosphatidic acid or LPA). The next three steps are localized to the endoplasmic reticulum membrane. The enzyme 1-acyl-sn-glycerol-3-phosphate acyltransferase converts LPA into phosphatidic acid (1,2-diacyl-sn-glycerol 3-phosphate) by esterifying an acyl-group to the sn-2 position of the glycerol backbone. Next, magnesium-dependent phosphatidate phosphatase catalyzes the conversion of phosphatidic acid into diacylglycerol. Last, the enzyme diacylglycerol O-acyltransferase synthesizes triacylglycerol from diacylglycerol and a fatty acyl-CoA.

Reactions and transport:
1. NADH + Dihydroxyacetone phosphate + Hydrogen Ion => NAD + Glycerol 3-phosphate; catalysed by Glycerol-3-phosphate dehydrogenase [NAD(+)], cytoplasmic (GPD1)
2. Anteisopentacosanoyl-CoA + Glycerol 3-phosphate => Coenzyme A + LPA(a-25:0/0:0); catalysed by Glycerol-3-phosphate acyltransferase 1, mitochondrial (GPAM)
3. LPA(a-25:0/0:0) + Isooctadecanoyl-CoA => Coenzyme A + PA(a-25:0/i-18:0); catalysed by 1-acyl-sn-glycerol-3-phosphate acyltransferase alpha (AGPAT1)
4. PA(a-25:0/i-18:0) + Water => DG(a-25:0/i-18:0/0:0) + Phosphate; catalysed by Phosphatidate phosphatase LPIN1 (LPIN1)
5. Isotetradecanoyl-CoA + DG(a-25:0/i-18:0/0:0) => Coenzyme A + TG(a-25:0/i-18:0/i-14:0); catalysed by Diacylglycerol O-acyltransferase 1 (DGAT1)

Linked pathways:
Glycolysis via Dihydroxyacetone phosphate

Proteins:
Glycerol-3-phosphate acyltransferase 1, mitochondrial (GPAM, Q9HCL2); Glycerol-3-phosphate dehydrogenase [NAD(+)], cytoplasmic (GPD1, P21695); 1-acyl-sn-glycerol-3-phosphate acyltransferase alpha (AGPAT1, Q99943); Diacylglycerol O-acyltransferase 1 (DGAT1, O75907); Phosphatidate phosphatase LPIN1 (LPIN1, Q14693)

Metabolites:
Anteisopentacosanoyl-CoA; Coenzyme A; DG(a-25:0/i-18:0/0:0); Dihydroxyacetone phosphate; Glycerol 3-phosphate; Hydrogen Ion; Isooctadecanoyl-CoA; Isotetradecanoyl-CoA; LPA(a-25:0/0:0); NAD; NADH; PA(a-25:0/i-18:0); Phosphate; TG(a-25:0/i-18:0/i-14:0); Water

References:
PMID 18238778, PMID 21873652, PMID 16214399, PMID 8944226, PMID 24549054, PMID 7772607, PMID 14702039, PMID 17974005

Pathway: De Novo Triacylglycerol Biosynthesis TG(a-25:0/i-18:0/i-14:0) (SMP0039451, PW040355)